Pyrimidine metabolism in an organism or community that the file does not name
Subsystem of Skeletal Muscle ['T1(81414)'] (ACabbia/tissueModels-distance), a genome-scale metabolic model of an organism or community that the file does not name. It holds 4 reactions and 4 genes.
The model file names no subsystems; reactions are grouped by the subsystem or pathway that their identifiers have in BiGG, VMH, KEGG or MetaCyc, so a group may be only a fragment of its pathway.

1. cytidylate kinase (CMP),nuclear, EC 2.7.4.14, 2.7.4.25
   ATP(4-) + CMP(2-) ⇌ ADP(3-) + CDP(3-)  (nucleus)
   Genes: HGNC:18170

2. dCMP deaminase, EC 3.5.4.12
   dCMP(2-) + H2O + H+ → dUMP(2-) + ammonium  (cytoplasm)
   Genes: HGNC:2710

3. dUTP diphosphatase, EC 3.6.1.-, 3.6.1.23, 3.6.1.9
   dUTP + H2O → dUMP(2-) + H+ + diphosphate(3-)  (mitochondrion)
   Genes: HGNC:3078 or HGNC:6176

4. dUTP diphosphatase, nuclear, EC 3.6.1.-, 3.6.1.23, 3.6.1.9
   dUTP + H2O → dUMP(2-) + H+ + diphosphate(3-)  (nucleus)
   Genes: HGNC:3078